Fatty acid synthesis in an organism or community that the file does not name
Subsystem of 946 (emmaatlls/git_repository_emma), a genome-scale metabolic model of an organism or community that the file does not name. It holds 3 reactions and 2 genes.
The model file names no subsystems; reactions are grouped by the subsystem or pathway that their identifiers have in BiGG, VMH, KEGG or MetaCyc, so a group may be only a fragment of its pathway.

1. B-ketoacyl synthetase (octadecanoate) (KAS13), EC 2.3.1.41
   Acetyl-CoA + 23 H+ + 8 Malonyl CoA + 16 Nicotinamide adenine dinucleotide phosphate - reduced -> 8 CO2 + 9 Coenzyme A + 7 H2O + 16 Nicotinamide adenine dinucleotide phosphate + Octadecanoate (n-C18:0)  (cytosol)
   Genes: DJGOON_03627 and DJGOON_03807

2. B-ketoacyl synthetase (n-C18:1) (KAS17)
   Acetyl-CoA + 22 H+ + 8 Malonyl CoA + 15 Nicotinamide adenine dinucleotide phosphate - reduced -> 8 CO2 + 9 Coenzyme A + 7 H2O + 15 Nicotinamide adenine dinucleotide phosphate + Octadecenoate (n-C18:1)  (cytosol)
   Genes: DJGOON_03627 and DJGOON_03807

3. B-ketoacyl synthetase (n-C16:1) (KAS7)
   Acetyl-CoA + 19 H+ + 7 Malonyl CoA + 13 Nicotinamide adenine dinucleotide phosphate - reduced -> 7 CO2 + 8 Coenzyme A + 6 H2O + Hexadecenoate (n-C16:1) + 13 Nicotinamide adenine dinucleotide phosphate  (cytosol)
   Genes: DJGOON_03627 and DJGOON_03807

Genes: DJGOON_03627, DJGOON_03807